A KEGG organism pathway
Organism: Lacticaseibacillus paracasei subsp. paracasei 8700:2 (Prokaryotes > Bacteria > Bacilli > Lacticaseibacillus)
Projected from a reference pathway through KEGG orthologs, so not all of it need apply to this organism.

## Reactions
D-Fructose 6-phosphate <=> D-Mannose 6-phosphate. D-Mannose 6-phosphate <=> D-Fructose 6-phosphate (R00772, EC 5.3.1.8). Catalysed by mannose-6-phosphate isomerase: LBPG_02455.
D-Fructose 6-phosphate => D-Fructose 1,6-bisphosphate. ATP + D-Fructose 6-phosphate <=> ADP + D-Fructose 1,6-bisphosphate (R00756, EC 2.7.1.11). Catalysed by 6-phosphofructokinase 1: LBPG_00472.
D-Fructose 1,6-bisphosphate => D-Fructose 6-phosphate. D-Fructose 1,6-bisphosphate + H2O <=> D-Fructose 6-phosphate + Orthophosphate (R00762, EC 3.1.3.11). Catalysed by fructose-1,6-bisphosphatase III: LBPG_01962.
D-Fructose 1,6-bisphosphate <=> D-Glyceraldehyde 3-phosphate. D-Fructose 1,6-bisphosphate <=> Glycerone phosphate + D-Glyceraldehyde 3-phosphate (R01068, EC 4.1.2.13). Catalysed by fructose-bisphosphate aldolase, class II: LBPG_02618, LBPG_02521, LBPG_02539, LBPG_01726.
D-Glyceraldehyde 3-phosphate <=> Glycerone phosphate (R01015, EC 5.3.1.1). Catalysed by triosephosphate isomerase (TIM): LBPG_00140, LBPG_01289.
D-Fructose 1-phosphate <=> Glycerone phosphate + D-Glyceraldehyde (R02568, EC 4.1.2.13). Catalysed by fructose-bisphosphate aldolase, class II: LBPG_02618, LBPG_02521, LBPG_02539, LBPG_01726.
D-Fructose 1-phosphate => D-Fructose 1,6-bisphosphate. ATP + D-Fructose 1-phosphate <=> ADP + D-Fructose 1,6-bisphosphate (R13203, EC 2.7.1.56). Catalysed by 1-phosphofructokinase: LBPG_00488.
D-Fructose => D-Fructose 1-phosphate. Protein N(pi)-phospho-L-histidine + D-Fructose <=> Protein histidine + D-Fructose 1-phosphate (R03232, EC 2.7.1.202). Catalysed by fructose PTS system EIIA component: LBPG_03025, LBPG_01335; fructose PTS system EIIB component: LBPG_01334; fructose PTS system EIIBC or EIIC component: LBPG_01333, LBPG_03024, LBPG_00489.
D-Mannose => D-Mannose 6-phosphate. Protein N(pi)-phospho-L-histidine + D-Mannose <=> Protein histidine + D-Mannose 6-phosphate (R02630, EC 2.7.1.191). Catalysed by mannose PTS system EIIA component: LBPG_02463, LBPG_01357; mannose PTS system EIIAB component: LBPG_01437, LBPG_01378; mannose PTS system EIIC component: LBPG_02556, LBPG_02590, LBPG_02461, LBPG_01380, LBPG_01436; mannose PTS system EIID component: LBPG_02462, LBPG_02591, LBPG_01379, LBPG_01435.
Fructan => D-Fructose. Fructan(n+1) + H2O <=> D-Fructose + Fructan(n) (R00879, EC 3.2.1.80). Catalysed by fructan beta-fructosidase: LBPG_02559.
D-Sorbitol <=> D-Fructose. D-Sorbitol + NAD+ <=> D-Fructose + NADH + H+ (R00875, EC 1.1.1.14). Catalysed by L-iditol 2-dehydrogenase: LBPG_01359.
D-Sorbitol => Sorbitol 6-phosphate. Protein N(pi)-phospho-L-histidine + D-Sorbitol <=> Protein histidine + Sorbitol 6-phosphate (R05820, EC 2.7.1.198). Catalysed by glucitol/sorbitol PTS system EIIA component: LBPG_00078, LBPG_01318; glucitol/sorbitol PTS system EIIB component: LBPG_01319; glucitol/sorbitol PTS system EIIC component: LBPG_01320.
Sorbitol 6-phosphate <=> D-Fructose 6-phosphate. Sorbitol 6-phosphate + NAD+ <=> D-Fructose 6-phosphate + NADH + H+ (R07133, EC 1.1.1.140). Catalysed by sorbitol-6-phosphate 2-dehydrogenase: LBPG_01323, LBPG_02465.
L-Fuculose 1-phosphate => (S)-Lactaldehyde + Glycerone phosphate. L-Fuculose 1-phosphate <=> Glycerone phosphate + (S)-Lactaldehyde (R02262, EC 4.1.2.17). Catalysed by L-fuculose-phosphate aldolase: LBPG_01240.
D-Mannitol 1-phosphate <=> D-Fructose 6-phosphate. D-Mannitol 1-phosphate + NAD+ <=> D-Fructose 6-phosphate + NADH + H+ (R00758, EC 1.1.1.17). Catalysed by mannitol-1-phosphate 5-dehydrogenase: LBPG_02565, LBPG_01509.
Mannitol => D-Mannitol 1-phosphate. Protein N(pi)-phospho-L-histidine + Mannitol <=> Protein histidine + D-Mannitol 1-phosphate (R02704, EC 2.7.1.197). Catalysed by mannitol PTS system EIIA component: LBPG_01510; mannitol PTS system EIICBA or EIICB component: LBPG_01512, LBPG_02564.

This pathway is Fructose and mannose metabolism - Lacticaseibacillus paracasei subsp. paracasei 8700:2.
KEGG pathway lpi00051
Class: Metabolism > Carbohydrate metabolism
